Stanieria-Cyanosphaera (paromita98/RECONSTRUCTION-OF-GENOME-SCALE-METABOLIC-MODEL): phosphatidate biosynthesis (yeast)
Organism: Stanieria cyanosphaera
18 reactions and 2 genes.

- H+ + NADH + Glycerone-phosphate → NAD + Glycerol-3-phosphate in the cytosol. sn-Glycerol-3-phosphate:NAD+ 2-oxidoreductase (EC 1.1.1.8), encoded by NC_019748_1_3718543_3719454.
- Acyl-CoA + 2-Acyl-sn-glycerol 3-phosphate → H+ + CoA + 1,2-diacyl-sn-glycerol 3-phosphate in the cytosol. Acyl-CoA:2-acyl-sn-glycerol-3-phosphate O-acyltransferase (EC 2.3.1.51), encoded by NC_019748_1_3437989_3438633.
- H+ + Dodecanoyl-ACP + 1-dodecanoyl-sn-glycerol 3-phosphate → ACP + 1,2-didodecanoyl-sn-glycerol 3-phosphate in the cytosol. 1-tetradecanoyl-sn-glycerol 3-phosphate O-acyltransferase (n-C12:0) (EC 2.3.1.51), encoded by NC_019748_1_3437989_3438633.
- H+ + Myristoyl-ACP + 1-tetradecanoyl-sn-glycerol 3-phosphate ⇌ ACP + 1,2-ditetradecanoyl-sn-glycerol 3-phosphate in the cytosol. 1-tetradecanoyl-sn-glycerol 3-phosphate O-acyltransferase (n-C14:0) (EC 2.3.1.51), encoded by NC_019748_1_3437989_3438633.
- Tetradecenoyl-ACP + 1-tetradec-7-enoyl-sn-glycerol 3-phosphate → ACP + 1,2-ditetradec-7-enoyl-sn-glycerol 3-phosphate in the cytosol. 1-tetradec-7-enoyl-sn-glycerol 3-phosphate O-acyltransferase (n-C14:1) (EC 2.3.1.51), encoded by NC_019748_1_3437989_3438633.
- Palmitoyl-ACP + 1-hexadecanoyl-sn-glycerol 3-phosphate → ACP + 1,2-dihexadecanoyl-sn-glycerol 3-phosphate in the cytosol. 1-hexadecanoyl-sn-glycerol 3-phosphate O-acyltransferase (n-C16:0) (EC 2.3.1.51), encoded by NC_019748_1_3437989_3438633.
- Hexadecenoyl-ACP + 1-hexadec-9-enoyl-sn-glycerol 3-phosphate → ACP + 1,2-dihexadec-9-enoyl-sn-glycerol 3-phosphate in the cytosol. 1-hexadec-7-enoyl-sn-glycerol 3-phosphate O-acyltransferase (n-C16:1) (EC 2.3.1.51), encoded by NC_019748_1_3437989_3438633.
- H+ + Octadecanoyl-ACP + 1-octadecanoyl-sn-glycerol 3-phosphate → ACP + 1,2-dioctadecanoyl-sn-glycerol 3-phosphate in the cytosol. 1-octadecanoyl-sn-glycerol 3-phosphate O-acyltransferase (n-C18:0) (EC 2.3.1.51), encoded by NC_019748_1_3437989_3438633.
- Octadecenoyl-ACP + 1-octadec-11-enoyl-sn-glycerol 3-phosphate → ACP + 1,2-dioctadec-11-enoyl-sn-glycerol 3-phosphate in the cytosol. 1-octadec-7-enoyl-sn-glycerol 3-phosphate O-acyltransferase (n-C18:1) (EC 2.3.1.51), encoded by NC_019748_1_3437989_3438633.
- Palmitoyl-CoA + 1-hexadecanoyl-sn-glycerol 3-phosphate → CoA + 1,2-dihexadecanoyl-sn-glycerol 3-phosphate in the cytosol. palmitoyl-1-acylglycerol-3-phosphate O-acyltransferase (EC 2.3.1.51), encoded by NC_019748_1_3437989_3438633.
- H+ + Myristoyl-CoA + 1-tetradecanoyl-sn-glycerol 3-phosphate → CoA + 1,2-ditetradecanoyl-sn-glycerol 3-phosphate in the cytosol. myristoyl-1-acylglycerol-3-phosphate O-acyltransferase (EC 2.3.1.51), encoded by NC_019748_1_3437989_3438633.
- H+ + strcoa + 1-octadecanoyl-sn-glycerol 3-phosphate → CoA + 1,2-dioctadecanoyl-sn-glycerol 3-phosphate in the cytosol. stearoyl-1-acylglycerol-3-phosphate O-acyltransferase (EC 2.3.1.51), encoded by NC_019748_1_3437989_3438633.
- fa11coa + 1-isoheptadecanoyl-sn-glycerol 3-phosphate → H+ + CoA + 1,2-diisoheptadecanoyl-sn-glycerol 3-phosphate in the cytosol. isoheptadecanoyl-1-acylglycerol-3-phosphate O-acyltransferase (EC 2.3.1.51), encoded by NC_019748_1_3437989_3438633.
- fa12coa + 1-anteisoheptadecanoyl-sn-glycerol 3-phosphate → H+ + CoA + 1,2-dianteisoheptadecanoyl-sn-glycerol 3-phosphate in the cytosol. anteisoheptadecanoyl-1-acylglycerol-3-phosphate O-acyltransferase (EC 2.3.1.51), encoded by NC_019748_1_3437989_3438633.
- fa1coa + 1-isotetradecanoyl-sn-glycerol 3-phosphate → H+ + CoA + 1,2-diisotetradecanoyl-sn-glycerol 3-phosphate in the cytosol. isotetradecanoyl-1-acylglycerol-3-phosphate O-acyltransferase (EC 2.3.1.51), encoded by NC_019748_1_3437989_3438633.
- fa3coa + 1-isopentadecanoyl-sn-glycerol 3-phosphate → H+ + CoA + 1,2-diisopentadecanoyl-sn-glycerol 3-phosphate in the cytosol. isopentadecanoyl-1-acylglycerol-3-phosphate O-acyltransferase (EC 2.3.1.51), encoded by NC_019748_1_3437989_3438633.
- fa4coa + 1-anteisopentadecanoyl-sn-glycerol 3-phosphate → H+ + CoA + 1,2-dianteisopentadecanoyl-sn-glycerol 3-phosphate in the cytosol. anteisopentadecanoyl-1-acylglycerol-3-phosphate O-acyltransferase (EC 2.3.1.51), encoded by NC_019748_1_3437989_3438633.
- fa6coa + 1-isohexadecanoyl-sn-glycerol 3-phosphate → H+ + CoA + 1,2-diisohexadecanoyl-sn-glycerol 3-phosphate in the cytosol. isohexadecanoyl-1-acylglycerol-3-phosphate O-acyltransferase (EC 2.3.1.51), encoded by NC_019748_1_3437989_3438633.

Genes: NC_019748_1_3718543_3719454, NC_019748_1_3437989_3438633